Transport, extracellular in an organism or community that the file does not name
Subsystem of carveme_model (C-CoMP-STC/GEM-mit1002), a genome-scale metabolic model of an organism or community that the file does not name. It holds 17 reactions.
The model file names no subsystems; reactions are grouped by the subsystem or pathway that their identifiers have in BiGG, VMH, KEGG or MetaCyc, so a group may be only a fragment of its pathway.

- Acetaldehyde [extracellular space] <=> Acetaldehyde [cytosol]. Acetaldehyde reversible transport, spontaneous (no gene).
- L-Arginine [extracellular space] + H+ [extracellular space] => L-Arginine [cytosol] + H+ [cytosol]. L arganine reversible transport via proton symport, no gene assigned.
- Benzoate [extracellular space] <=> Benzoate [cytosol]. Benzoate transport (diffusion), spontaneous (no gene).
- CO2 [extracellular space] <=> CO2 [cytosol]. CO2 transporter via diffusion, spontaneous (no gene).
- D-Fructose [extracellular space] + Phosphoenolpyruvate [cytosol] => D-Fructose 6-phosphate [cytosol] + Pyruvate [cytosol]. Fructose transport via PEP:Pyr PTS (f6p generating), no gene assigned.
- H2O [extracellular space] <=> H2O [cytosol]. H2O transport via diffusion, spontaneous (no gene).
- H+ [extracellular space] + L-Proline [extracellular space] => H+ [cytosol] + L-Proline [cytosol]. L proline reversible transport via proton symport, no gene assigned.
- Ornithine [cytosol] + Putrescine [extracellular space] <=> Ornithine [extracellular space] + Putrescine [cytosol]. Putrescine/ornithine antiporter, no gene assigned.
- L-Alanine [extracellular space] + H+ [extracellular space] => L-Alanine [cytosol] + H+ [cytosol]. L alanine reversible transport via proton symport, no gene assigned.
Boundary reactions, extracellular space, both ways: Glycolaldehyde; L-Glutamine; Hypoxanthine; Nicotinate; L-Phenylalanine; L-Tyrosine; L-Homoserine; Pyridoxine.